Path2Models BMID000000142032: Vitamin B6 metabolism
Organism: Rhodobacter sphaeroides (strain ATCC 17025 / ATH 2.4.3)
21 reactions and 15 genes.
The model assigns no subsystems; reactions are grouped by the KEGG pathway of their KEGG reaction, so a group may be only a fragment of its pathway. Arrows are two-way because the pipeline did not curate directions.

1. Pyridoxamine-5'-phosphate:oxygen oxidoreductase (deaminating), EC 1.4.3.5
   H2O + pyridoxamine 5'-phosphate(1-) + dioxygen <-> NH4(+) + pyridoxal 5'-phosphate + hydrogen peroxide  (intracellular)
   Genes: Rsph17025_1052 or MetaCyc_GHE1_1841_MONOMER or MetaCyc_GHE1_2380_MONOMER
   KEGG R00277

2. Pyridoxamine:oxygen oxidoreductase (deaminating), EC 1.4.3.5
   H2O + dioxygen + pyridoxaminium(1+) <-> NH4(+) + hydrogen peroxide + pyridoxal  (intracellular)
   Genes: Rsph17025_1052
   KEGG R01710

3. 2-(Acetamidomethylene)succinate amidohydrolase (deaminating, decarboxylating), EC 3.5.1.29
   H(+) + 2-(acetamidomethylidene)succinate(2-) + 2 H2O <-> CO(2) + NH4(+) + 4-oxobutanoate + acetate  (intracellular)
   KEGG R01649

4. R07406, EC 1.1.1.262
   2 H(+) + (2S)-2-amino-3-oxo-4-(phosphonatooxy)butanoate <-> 3-ammonio-2-oxopropyl phosphate(1-) + CO(2)  (intracellular)
   KEGG R07406

5. pyridoxine 5'-phosphate synthase, EC 2.6.99.2
   H(+) + 2 H2O + pyridoxine 5'-phosphate(2-) + phosphate <-> 3-ammonio-2-oxopropyl phosphate(1-) + 1-deoxy-D-xylulose 5-phosphate(2-)  (intracellular)
   Genes: Rsph17025_2574 or MetaCyc_GHE1_3901_MONOMER
   KEGG R05838

6. 3-Hydroxy-2-methylpyridine-4,5-dicarboxylate 4-carboxy-lyase, EC 4.1.1.51
   H(+) + 5-hydroxy-6-methylpyridine-3,4-dicarboxylate <-> CO(2) + 5-hydroxy-6-methylpyridine-3-carboxylate  (intracellular)
   KEGG R03461

7. 3-hydroxy-2-methylpyridine-5-carboxylate,NADPH:oxygen oxidoreductase (decyclizing), EC 1.14.12.4
   5-hydroxy-6-methylpyridine-3-carboxylate + dioxygen + NADPH <-> 2-(acetamidomethylidene)succinate(2-) + NADP(+)  (intracellular)
   Genes: MetaCyc_GHE1_2521_MONOMER
   KEGG R03386

8. Pyridoxine:NADP+ 4-oxidoreductase, EC 1.1.1.65
   H(+) + pyridoxal + NADPH <-> pyridoxine + NADP(+)  (intracellular)
   Genes: Rsph17025_1052
   KEGG R01708

9. Pyridoxine:oxygen oxidoreductase (deaminating), EC 1.1.3.12, 1.4.3.5
   dioxygen + pyridoxine <-> hydrogen peroxide + pyridoxal  (intracellular)
   Genes: Rsph17025_1052 or MetaCyc_GHE1_601_MONOMER
   KEGG R01711

10. Pyridoxamine:pyruvate aminotransferase, EC 2.6.1.30
   pyruvate + pyridoxaminium(1+) <-> pyridoxal + L-alanine zwitterion  (intracellular)
   KEGG R01712

11. ATP:pyridoxal 5'-phosphotransferase, EC 2.7.1.35
   H(+) + pyridoxal 5'-phosphate + ADP <-> ATP + pyridoxal  (intracellular)
   KEGG R00174

12. Pyridoxal:NAD+ 4-oxidoreductase, EC 1.1.1.107
   H(+) + NADH(2-) + 4-pyridoxolactone <-> pyridoxal + NAD(+)  (intracellular)
   Genes: MetaCyc_GHE1_2273_MONOMER
   KEGG R01707

13. NAD-dependent threonine 4-phosphate dehydrogenase, EC 1.1.1.262
   2 H(+) + NADH(2-) + (2S)-2-amino-3-oxo-4-(phosphonatooxy)butanoate <-> 4-(phosphonooxy)-L-threonine + NAD(+)  (intracellular)
   Genes: Rsph17025_1117 or MetaCyc_GHE1_2445_MONOMER
   KEGG R05681

14. 4-phospho-D-erythronate:NAD+ 2-oxidoreductase, EC 1.1.1.290
   H(+) + NADH(2-) + (R)-3-hydroxy-2-oxo-4-(phosphonatoooxy)butanoate <-> 4-O-phosphonato-D-erythronate(3-) + NAD(+)  (intracellular)
   Genes: MetaCyc_GHE1_1340_MONOMER
   KEGG R04210

15. D-erythrose 4-phosphate:NAD+ oxidoreductase, EC 1.2.1.72
   H2O + D-erythrose 4-phosphate(2-) + NAD(+) <-> 2 H(+) + NADH(2-) + 4-O-phosphonato-D-erythronate(3-)  (intracellular)
   Genes: MetaCyc_GHE1_2714_MONOMER
   KEGG R01825

16. O-Phospho-4-hydroxy-L-threonine phospho-lyase (adding water), EC 4.2.3.1
   H2O + 4-(phosphonooxy)-L-threonine <-> 4-hydroxy-L-threonine + phosphate  (intracellular)
   Genes: Rsph17025_0620
   KEGG R05086

17. O-Phospho-4-hydroxy-L-threonine:2-oxoglutarate aminotransferase, EC 2.6.1.52
   2-oxoglutarate + 4-(phosphonooxy)-L-threonine <-> (R)-3-hydroxy-2-oxo-4-(phosphonatoooxy)butanoate + L-glutamate  (intracellular)
   Genes: Rsph17025_0009 or MetaCyc_GHE1_1339_MONOMER
   KEGG R05085

18. ATP:pyridoxine 5'-phosphotransferase, EC 2.7.1.-, 2.7.1.35
   H(+) + pyridoxine 5'-phosphate(2-) + ADP <-> ATP + pyridoxine  (intracellular)
   KEGG R01909

19. Pyridoxine 5-phosphate:oxygen oxidoreductase, EC 1.4.3.5
   dioxygen + pyridoxine 5'-phosphate(2-) <-> pyridoxal 5'-phosphate + hydrogen peroxide  (intracellular)
   Genes: Rsph17025_1052 or MetaCyc_GHE1_2380_MONOMER
   KEGG R00278

20. ATP:pyridoxal 5'-phosphotransferase, EC 2.7.1.35
   H(+) + pyridoxamine 5'-phosphate(1-) + ADP <-> ATP + pyridoxaminium(1+)  (intracellular)
   KEGG R02493

21. 4-Pyridoxolactone lactonohydrolase, EC 3.1.1.27
   H(+) + 4-pyridoxate <-> 4-pyridoxolactone + H2O  (intracellular)
   KEGG R02992